Pentose and glucuronate interconversions - Novosphingobium sp. EMRT-2
KEGG pathway nor00040
Organism: Novosphingobium sp. EMRT-2 (Prokaryotes > Bacteria > Alphaproteobacteria > Novosphingobium)
Genes are placed on KEGG's reference pathway by orthology. The organism may not use every step.
Class: Metabolism > Carbohydrate metabolism

## Glucuronate degradation, glucuronate => pyruvate + glyceraldehyde-3P (module M00061, complete in this genome)
(1) D-Glucuronate <=> D-Fructuronate (R01482, EC 5.3.1.12). Catalysed by glucuronate isomerase: uxaC (FA702_18715).
(2) D-Fructuronate <=> D-Mannonate. D-Mannonate + NAD+ <=> D-Fructuronate + NADH + H+ (R02454, EC 1.1.1.57). Catalysed by fructuronate reductase: FA702_18720.
(3) D-Mannonate <=> 2-Dehydro-3-deoxy-D-gluconate. D-Mannonate <=> 2-Dehydro-3-deoxy-D-gluconate + H2O (R05606, EC 4.2.1.8). Catalysed by mannonate dehydratase: FA702_18705.
(4) 2-Dehydro-3-deoxy-D-gluconate <=> 2-Dehydro-3-deoxy-6-phospho-D-gluconate. ATP + 2-Dehydro-3-deoxy-D-gluconate <=> ADP + 2-Dehydro-3-deoxy-6-phospho-D-gluconate (R01541, EC 2.7.1.45). Catalysed by 2-dehydro-3-deoxygluconokinase: FA702_18515, FA702_20590.
(5) 2-Dehydro-3-deoxy-6-phospho-D-gluconate <=> Pyruvate + D-Glyceraldehyde 3-phosphate. 2-Dehydro-3-deoxy-6-phospho-D-gluconate <=> D-Glyceraldehyde 3-phosphate + Pyruvate (R05605, EC 4.1.2.14). Catalysed by 2-dehydro-3-deoxyphosphogluconate aldolase / (4S)-4-hydroxy-2-oxoglutarate aldolase: eda (FA702_16555).

## Further reactions
  UDP-glucose <=> UDP-glucuronate. UDP-glucose + H2O + 2 NAD+ <=> UDP-glucuronate + 2 NADH + 2 H+ (R00286, EC 1.1.1.22). Catalysed by UDPglucose 6-dehydrogenase: FA702_05860.
  beta-D-Glucuronoside => D-Glucuronate. H2O + beta-D-Glucuronoside <=> D-Glucuronate + Alcohol (R01478, EC 3.2.1.31). Catalysed by beta-glucuronidase: FA702_18510.
  D-Xylulose <=> D-Xylulose 5-phosphate. ATP + D-Xylulose <=> ADP + D-Xylulose 5-phosphate (R01639, EC 2.7.1.17). Catalysed by xylulokinase: xylB (FA702_20195).
  D-Glucose 1-phosphate => UDP-glucose. UTP + D-Glucose 1-phosphate <=> Diphosphate + UDP-glucose (R00289, EC 2.7.7.9). Catalysed by UTP--glucose-1-phosphate uridylyltransferase: galU (FA702_07915).
  D-Galacturonate <=> D-Tagaturonate (R01983, EC 5.3.1.12). Catalysed by glucuronate isomerase: uxaC.
  D-Xylose => D-Xylonolactone. D-Xylose + NAD+ <=> D-Xylonolactone + NADH + H+ (R01429, EC 1.1.1.175). Catalysed by D-xylose 1-dehydrogenase: FA702_20280.
  D-Xylonolactone <=> D-Xylonate. D-Xylonolactone + H2O <=> D-Xylonate (R02427, EC 3.1.1.110). Catalysed by xylono-1,5-lactonase: FA702_20275.
  D-Xylonate <=> 2-Dehydro-3-deoxy-D-xylonate. D-Xylonate <=> 2-Dehydro-3-deoxy-D-xylonate + H2O (R02429, EC 4.2.1.82). Catalysed by xylonate dehydratase: FA702_20160.
  2,5-Dioxopentanoate => 2-Oxoglutarate. 2,5-Dioxopentanoate + NADP+ + H2O <=> 2-Oxoglutarate + NADPH + H+ (R00264, EC 1.2.1.26). Catalysed by 2,5-dioxopentanoate dehydrogenase: FA702_20175.
  D-Xylose <=> D-Xylulose (R01432, EC 5.3.1.5). Catalysed by xylose isomerase: xylA (FA702_20200).
  D-Ribulose 5-phosphate <=> D-Xylulose 5-phosphate (R01529, EC 5.1.3.1). Catalysed by ribulose-phosphate 3-epimerase: FA702_11435.

## Modules complete in this genome
  Glucuronate degradation, glucuronate => pyruvate + glyceraldehyde-3P (M00061)
